One subsystem of 73030.0 (lanl/friendlyNets), a genome-scale metabolic model of Dechloromonas agitata: 18 reactions and 9 genes.
The model file names no subsystems; reactions are grouped by the subsystem or pathway that their identifiers have in BiGG, VMH, KEGG or MetaCyc, so a group may be only a fragment of its pathway.

reaction | equation | compartment | EC | gene rule | PMID
(S)-3-Hydroxyhexadecanoyl-CoA:NAD+ oxidoreductase | (S)-3-Hydroxyhexadecanoyl-CoA + NAD <=> 3-Oxopalmitoyl-CoA + NADH + H+ | cytosol | 1.1.1.211, 1.1.1.35 | MBF1164724.1 | -
myristoyl-CoA:acetylCoA C-myristoyltransferase | Acetyl-CoA + Myristoyl-CoA <=> CoA + 3-Oxopalmitoyl-CoA | cytosol | 2.3.1.155, 2.3.1.16 | MBF1164720.1 or MBF1166363.1 or MBF1164760.1 | -
Hexanoyl-CoA:acetyl-CoA C-acyltransferase | Hexanoyl-CoA + Acetyl-CoA <=> 3-Oxooctanoyl-CoA + CoA | cytosol | 2.3.1.16 | MBF1164720.1 or MBF1166363.1 or MBF1164760.1 | -
(S)-Hydroxyoctanoyl-CoA:NAD+ oxidoreductase | NAD + (S)-Hydroxyoctanoyl-CoA <=> NADH + H+ + 3-Oxooctanoyl-CoA | cytosol | 1.1.1.211, 1.1.1.35 | MBF1164724.1 | -
(S)-Hydroxydecanoyl-CoA hydro-lyase | (S)-Hydroxydecanoyl-CoA <=> (2E)-Decenoyl-CoA + H2O | cytosol | 4.2.1.17, 4.2.1.74 | MBF1163999.1 or MBF1164816.1 or MBF1163627.1 or MBF1166311.1 or MBF1164722.1 | -
(S)-3-Hydroxydodecanoyl-CoA hydro-lyase | (S)-3-Hydroxydodecanoyl-CoA <=> H2O + (2E)-Dodecenoyl-CoA | cytosol | 4.2.1.17, 4.2.1.74 | MBF1163999.1 or MBF1164816.1 or MBF1163627.1 or MBF1166311.1 or MBF1164722.1 | -
(S)-3-Hydroxytetradecanoyl-CoA:NAD+ oxidoreductase | (S)-3-Hydroxytetradecanoyl-CoA + NAD <=> 3-Oxotetradecanoyl-CoA + NADH + H+ | cytosol | 1.1.1.211, 1.1.1.35 | MBF1164724.1 | -
Lauroyl-CoA:acetyl-CoA C-acyltransferase | Acetyl-CoA + Lauroyl-CoA <=> CoA + 3-Oxotetradecanoyl-CoA | cytosol | 2.3.1.16 | MBF1164720.1 or MBF1166363.1 or MBF1164760.1 or MBF1164720.1 or MBF1166363.1 | -
(S)-3-Hydroxyhexadecanoyl-CoA hydro-lyase | (S)-3-Hydroxyhexadecanoyl-CoA <=> (2E)-Hexadecenoyl-CoA + H2O | cytosol | 4.2.1.17, 4.2.1.74 | MBF1163999.1 or MBF1164816.1 or MBF1163627.1 or MBF1166311.1 or MBF1164722.1 | -
(S)-Hydroxydecanoyl-CoA:NAD+ oxidoreductase | NAD + (S)-Hydroxydecanoyl-CoA <=> 3-Oxodecanoyl-CoA + NADH + H+ | cytosol | 1.1.1.211, 1.1.1.35 | MBF1164724.1 | -
Octanoyl-CoA:acetyl-CoA C-acyltransferase | Acetyl-CoA + Octanoyl-CoA <=> CoA + 3-Oxodecanoyl-CoA | cytosol | 2.3.1.16 | MBF1164720.1 or MBF1166363.1 or MBF1164720.1 or MBF1166363.1 or MBF1164760.1 | -
(S)-Hydroxyoctanoyl-CoA hydro-lyase | (S)-Hydroxyoctanoyl-CoA <=> H2O + (2E)-Octenoyl-CoA | cytosol | 4.2.1.17, 4.2.1.74 | MBF1163999.1 or MBF1164816.1 or MBF1163627.1 or MBF1166311.1 or MBF1164722.1 | -
Decanoyl-CoA:acetyl-CoA C-acyltransferase | Acetyl-CoA + Decanoyl-CoA <=> 3-Oxododecanoyl-CoA + CoA | cytosol | 2.3.1.16 | MBF1164720.1 or MBF1166363.1 or MBF1164760.1 or MBF1164720.1 or MBF1166363.1 | -
(S)-3-Hydroxydodecanoyl-CoA:NAD+ oxidoreductase | NAD + (S)-3-Hydroxydodecanoyl-CoA <=> NADH + H+ + 3-Oxododecanoyl-CoA | cytosol | 1.1.1.211, 1.1.1.35 | MBF1164724.1 | -
(S)-Hydroxyhexanoyl-CoA:NAD+ oxidoreductase | (S)-Hydroxyhexanoyl-CoA + NAD <=> 3-Oxohexanoyl-CoA + NADH + H+ | cytosol | 1.1.1.211, 1.1.1.35 | MBF1164724.1 or MBF1164722.1 | -
butanoyl-CoA:acetyl-CoA C-butanoyltransferase | Acetyl-CoA + Butyryl-CoA <=> CoA + 3-Oxohexanoyl-CoA | cytosol | 2.3.1.16, 2.3.1.9 | MBF1164720.1 or MBF1166363.1 or MBF1164720.1 or MBF1166363.1 or MBF1164760.1 | -
(S)-3-Hydroxytetradecanoyl-CoA hydro-lyase | (S)-3-Hydroxytetradecanoyl-CoA <=> H2O + (2E)-Tetradecenoyl-CoA | cytosol | 4.2.1.17, 4.2.1.74 | MBF1163999.1 or MBF1164816.1 or MBF1163627.1 or MBF1166311.1 or MBF1164722.1 | -
(S)-Hydroxyhexanoyl-CoA hydro-lyase | (S)-Hydroxyhexanoyl-CoA <=> H2O + (2E)-Hexenoyl-CoA | cytosol | 4.2.1.-, 4.2.1.17, 4.2.1.74 | MBF1163999.1 or MBF1164816.1 or MBF1163627.1 or MBF1166311.1 or MBF1164722.1 | -

Genes: MBF1164724.1, MBF1164720.1, MBF1166363.1, MBF1164760.1, MBF1163999.1, MBF1164816.1, MBF1163627.1, MBF1166311.1, MBF1164722.1

Subsystem: Fatty acid elongation